One subsystem of 224308.43 (emmamglass/ProbioticsAndWomensHealth), a genome-scale metabolic model of Bacillus subtilis subsp. subtilis str. 168: 7 reactions and 12 genes.
The model file names no subsystems; reactions are grouped by the subsystem or pathway that their identifiers have in BiGG, VMH, KEGG or MetaCyc, so a group may be only a fragment of its pathway.
Identifiers like myv:G155_26930 are KEGG genes, often of other species, which seem to stand in for this genome's matching genes.

1. limonene,NADPH:oxygen oxidoreductase, EC 1.14.13.107
   (+)-Limonene + NADPH + O2 + H+ => Limonene oxide + H2O + NADP  (cytosol)
   Genes: myv:G155_26930 or sphb:EP837_02941 or sesp:BN6_21310 or pdx:Psed_2538 or mcb:Mycch_1625

2. (S)-limonene,NADH:oxygen oxidoreductase, EC 1.14.13.107
   Limonene + NADH + O2 + H+ => (4S)-Limonene-1,2-epoxide + H2O + NAD  (cytosol)
   Genes: myv:G155_26930 or sphb:EP837_02941 or sesp:BN6_21310 or pdx:Psed_2538 or mcb:Mycch_1625

3. Limonene 1,2-Monooxygenase, EC 1.14.13.107
   NADH + O2 + H+ + (+)-Limonene => H2O + NAD + Limonene oxide  (cytosol)
   Genes: myv:G155_26930 or sphb:EP837_02941 or sesp:BN6_21310 or pdx:Psed_2538 or mcb:Mycch_1625

4. (S)-limonene,NADPH:oxygen oxidoreductase, EC 1.14.13.107
   NADPH + O2 + H+ + Limonene => H2O + NADP + (4S)-Limonene-1,2-epoxide  (cytosol)
   Genes: myv:G155_26930 or sphb:EP837_02941 or sesp:BN6_21310 or pdx:Psed_2538 or mcb:Mycch_1625

5. Perillyl-alcohol:NAD+ oxidoreductase, EC 1.1.1.144
   Perillyl alcohol + NAD <=> Perillaldehyde + NADH + H+  (cytosol)
   Genes: ag:AAC25032

6. Aldehyde:NAD+ oxidoreductase, EC 1.2.1.3
   H2O + NAD + Perillaldehyde <=> Perillic acid + NADH + 2 H+  (cytosol)
   Genes: bsu:BSU38830 or bsu:BSU37960 or bsu:BSU19310 or bsu:BSU39860

7. 4-isopropenyl-7-methyloxepan-2-one lactonohydrolase, EC 3.1.1.83
   (4S,7R)-4-Isopropenyl-7-methyl-2-oxo-oxepanone + H2O => (3S)-6-Hydroxy-3-isopropenyl-heptanoate + H+  (cytosol)
   Genes: lmoi:VV02_08280 or lmoi:VV02_16325

Genes: myv:G155_26930, sphb:EP837_02941, sesp:BN6_21310, pdx:Psed_2538, mcb:Mycch_1625, ag:AAC25032, lmoi:VV02_08280, lmoi:VV02_16325, bsu:BSU38830, bsu:BSU37960, bsu:BSU19310, bsu:BSU39860

Subsystem: Limonene and pinene degradation